# Metabolic pathways - Lynx rufus (bobcat) (part 6 of 14)
KEGG pathway lruf01100
Organism: Lynx rufus (bobcat) (Eukaryotes > Animals > Mammals > Carnivora)
Projected from a reference pathway through KEGG orthologs, so not all of it need apply to this organism.

[Phosphatidylethanolamine (PE) biosynthesis, ethanolamine => PE (module M00092, complete in this genome)]
1. Ethanolamine <=> Ethanolamine phosphate. ATP + Ethanolamine <=> ADP + Ethanolamine phosphate (R01468, EC 2.7.1.82). Catalysed by ethanolamine kinase: ETNK1 (124501347), ETNK2 (124509995); choline/ethanolamine kinase: CHKB, CHKA.
2. Ethanolamine phosphate <=> CDP-ethanolamine. CTP + Ethanolamine phosphate <=> Diphosphate + CDP-ethanolamine (R02038, EC 2.7.7.14). Catalysed by ethanolamine-phosphate cytidylyltransferase: PCYT2 (124522565).
3. CDP-ethanolamine <=> Phosphatidylethanolamine. CDP-ethanolamine + 1,2-Diacyl-sn-glycerol <=> CMP + Phosphatidylethanolamine (R02057, EC 2.7.8.1). Catalysed by ethanolaminephosphotransferase: SELENOI (124503652); choline/ethanolamine phosphotransferase: CEPT1.

[Glycogen biosynthesis, glucose-1P => glycogen/starch (module M00854, complete in this genome)]
1. D-Glucose 1-phosphate <=> UDP-glucose. Reaction R00289 (UGP2), as in step 1 of module M00129.
2. UDP-glucose <=> Amylose. UDP-glucose + Amylose <=> UDP + Amylose (R00292, EC 2.4.1.11). Catalysed by glycogen synthase: GYS2 (124502618), GYS1 (124510925); glycogenin: GYG2 (124509324), GYG1 (124526188).
3. From the substrate of step 1: D-Glucose 1-phosphate <=> ADP-glucose. Reaction R00948. No gene is listed for this step.
4. ADP-glucose <=> Amylose. Reaction R02421. No gene is listed for this step.
5. Amylose <=> Starch (R02110, EC 2.4.1.18). Catalysed by 1,4-alpha-glucan branching enzyme: GBE1 (124526406).

[Lipoic acid biosynthesis, animals and bacteria, octanoyl-ACP => dihydrolipoyl-H => dihydrolipoyl-E2 (module M00883, complete in this genome)]
1. Octanoyl-[acp] <=> [Glycine cleavage system H]-N6-octanoyl-L-lysine. Octanoyl-[acp] + Glycine cleavage system H <=> [Glycine cleavage system H]-N6-octanoyl-L-lysine + Acyl-carrier protein (R12428, EC 2.3.1.181). Catalysed by lipoyl(octanoyl) transferase 2: LIPT2 (124504678).
2. [Glycine cleavage system H]-N6-octanoyl-L-lysine <=> Dihydrolipoylprotein. [Glycine cleavage system H]-N6-octanoyl-L-lysine + [Fe-S] cluster scaffold protein carrying a [4Fe-4S]2+ cluster + 2 S-Adenosyl-L-methionine + 2 Reduced [2Fe-2S] ferredoxin + 8 H+ <=> Dihydrolipoylprotein + [Fe-S] cluster scaffold protein + 2 Hydrogen sulfide + 4 Fe2+ + 2 L-Methionine + 2 5'-Deoxyadenosine + 2 Oxidized [2Fe-2S] ferredoxin (R12424, EC 2.8.1.8). Catalysed by lipoyl synthase: LIAS (124521011).
3. Dihydrolipoylprotein <=> Enzyme N6-(dihydrolipoyl)lysine. Dihydrolipoylprotein + Lipoyl-carrier protein E2 <=> Glycine cleavage system H + Enzyme N6-(dihydrolipoyl)lysine (R12432, EC 2.3.1.204). Catalysed by lipoyltransferase 1: LIPT1 (124503558).

[Betaine metabolism, animals, betaine => glycine (module M00974, complete in this genome)]
1. Betaine <=> N,N-Dimethylglycine. Betaine + L-Homocysteine <=> N,N-Dimethylglycine + L-Methionine (R02821, EC 2.1.1.5). Catalysed by betaine-homocysteine S-methyltransferase: BHMT (124504614).
2. N,N-Dimethylglycine <=> Sarcosine. N,N-Dimethylglycine + Tetrahydrofolate + Electron-transferring flavoprotein <=> Sarcosine + 5,10-Methylenetetrahydrofolate + Reduced electron-transferring flavoprotein (R01565, EC 1.5.8.4). Catalysed by dimethylglycine dehydrogenase: DMGDH (124504400).
3. Sarcosine <=> Glycine. Sarcosine + Tetrahydrofolate + Electron-transferring flavoprotein <=> Glycine + 5,10-Methylenetetrahydrofolate + Reduced electron-transferring flavoprotein (R00611, EC 1.5.8.3). Catalysed by sarcosine dehydrogenase: SARDH (124522436).

[GDP-Man biosynthesis, Man => GDP-Man (module M01015, complete in this genome)]
1. D-Mannose <=> D-Mannose 6-phosphate. ATP + D-Mannose <=> ADP + D-Mannose 6-phosphate (R01326, EC 2.7.1.1). Catalysed by hexokinase: HK2, HKDC1, HK1, HK3.
2. D-Mannose 6-phosphate <=> D-Mannose 1-phosphate (R01818, EC 5.4.2.8). Catalysed by phosphomannomutase: PMM1 (124502189), PMM2 (124517708).
3. D-Mannose 1-phosphate <=> GDP-mannose. GTP + D-Mannose 1-phosphate <=> Diphosphate + GDP-mannose (R00885, EC 2.7.7.13). Catalysed by mannose-1-phosphate guanylyltransferase: GMPPA (124515887), GMPPB (124523148).

[GABA biosynthesis, eukaryotes, putrescine => GABA (module M00135, complete in this genome)]
1. Putrescine <=> N-Acetylputrescine. Reaction R01156. No gene is listed for this step.
2. N-Acetylputrescine <=> N4-Acetylaminobutanal. N-Acetylputrescine + H2O + Oxygen <=> N4-Acetylaminobutanal + Ammonia + Hydrogen peroxide (R04025, EC 1.4.3.4). Catalysed by monoamine oxidase: MAOB (124509467), MAOA (124509695).
3. N4-Acetylaminobutanal <=> 4-Acetamidobutanoate. N4-Acetylaminobutanal + NAD+ + H2O <=> 4-Acetamidobutanoate + NADH + H+ (R05050, EC 1.2.1.3). Catalysed by aldehyde dehydrogenase (NAD+): ALDH16A1 (124510915), ALDH2 (124518253), ALDH3A2 (124519553), ALDH1B1 (124526181); aldehyde dehydrogenase family 9 member A1: ALDH9A1 (124509924); aldehyde dehydrogenase family 7 member A1: ALDH7A1.
4. 4-Acetamidobutanoate <=> 4-Aminobutanoate. Reaction R01987. No gene is listed for this step.

[Lactosylceramide biosynthesis (module M00066, complete in this genome)]
1. N-Acylsphingosine <=> Glucosylceramide. UDP-glucose + N-Acylsphingosine <=> UDP + Glucosylceramide (R01497, EC 2.4.1.80). Catalysed by ceramide glucosyltransferase: UGCG (124503093), 124528354.
2. Glucosylceramide <=> Lactosylceramide. Glucosylceramide + UDP-alpha-D-galactose <=> Lactosylceramide + UDP (R03354, EC 2.4.1.274). Catalysed by beta-1,4-galactosyltransferase 6: B4GALT6 (124517623); beta-1,4-galactosyltransferase 5: B4GALT5 (124503167).

[Glutathione biosynthesis, glutamate => glutathione (module M00118, complete in this genome)]
1. L-Glutamate <=> gamma-L-Glutamyl-L-cysteine. ATP + L-Glutamate + L-Cysteine <=> ADP + Orthophosphate + gamma-L-Glutamyl-L-cysteine (R00894, EC 6.3.2.2). Catalysed by glutamate---cysteine ligase catalytic subunit: GCLC (124528633); glutamate---cysteine ligase regulatory subunit: GCLM (124515390).
2. gamma-L-Glutamyl-L-cysteine <=> Glutathione. ATP + gamma-L-Glutamyl-L-cysteine + Glycine <=> ADP + Orthophosphate + Glutathione (R00497, EC 6.3.2.3). Catalysed by glutathione synthase: GSS (124504338).

[Cholecalciferol biosynthesis (module M00103, complete in this genome)]
1. 7-Dehydrocholesterol <=> Vitamin D3. 7-Dehydrocholesterol + hn <=> Vitamin D3 (R03311). Non-enzymatic.
2. Vitamin D3 <=> Calcidiol. Calcidiol + [Oxidized NADPH---hemoprotein reductase] + H2O <=> Vitamin D3 + [Reduced NADPH---hemoprotein reductase] + Oxygen (R03611, EC 1.14.14.24). Catalysed by vitamin D 25-hydroxylase: 124506182.
3. Calcidiol <=> Calcitriol. Calcidiol + 2 Reduced adrenal ferredoxin + 2 H+ + Oxygen <=> Calcitriol + Oxidized adrenal ferredoxin + H2O (R03610, EC 1.14.15.18). Catalysed by calcidiol 1-monooxygenase (25-hydroxyvitamin D3 1alpha-hydroxylase): 124501071.

[Sphingosine degradation (module M00100, complete in this genome)]
1. Sphingosine <=> Sphingosine 1-phosphate. Sphingosine + ATP <=> Sphingosine 1-phosphate + ADP (R01926, EC 2.7.1.91). Catalysed by sphingosine kinase: SPHK2 (124510943), SPHK1 (124512822).
2. Sphingosine 1-phosphate <=> Ethanolamine phosphate. Sphingosine 1-phosphate <=> Ethanolamine phosphate + Hexadecenal (R06516, EC 4.1.2.27). Catalysed by sphinganine-1-phosphate aldolase: SGPL1 (124506873).

[Glycosphingolipid biosynthesis, globo-series, LacCer => Gb4Cer (module M00068, complete in this genome)]
1. Lactosylceramide <=> Globotriaosylceramide. UDP-D-galactose + Lactosylceramide <=> UDP + Globotriaosylceramide (R05960, EC 2.4.1.228). Catalysed by lactosylceramide 4-alpha-galactosyltransferase: A4GALT (124502104).
2. Globotriaosylceramide <=> Globoside. UDP-N-acetyl-D-galactosamine + Globotriaosylceramide <=> UDP + Globoside (R05962, EC 2.4.1.79). Catalysed by galactosylgalactosylglucosylceramide beta-D-acetylgalactosaminyltransferase: B3GALNT1 (124525900).

[Glycosphingolipid biosynthesis, lacto-series, LacCer => Lc4Cer (module M00070, complete in this genome)]
1. Lactosylceramide <=> Lc3Cer. UDP-N-acetyl-D-glucosamine + Lactosylceramide <=> UDP + Lc3Cer (R05971, EC 2.4.1.206). Catalysed by beta-1,3-N-acetylglucosaminyltransferase 5: B3GNT5 (124527038).
2. Lc3Cer <=> Lc4Cer. UDP-D-galactose + Lc3Cer <=> UDP + Lc4Cer (R06006, EC 2.4.1.86). Catalysed by beta-1,3-galactosyltransferase 5: B3GALT5 (124525905); beta-1,3-galactosyltransferase 1: B3GALT1 (124514951); beta-1,3-galactosyltransferase 2: B3GALT2 (124509955).

[Glycogen degradation, glycogen => glucose-6P (module M00855, complete in this genome)]
1. Starch <=> D-Glucose 1-phosphate. Starch + Orthophosphate <=> Amylose + D-Glucose 1-phosphate (R02111, EC 2.4.1.1). Catalysed by glycogen phosphorylase: PYGB (124503091), PYGM (124504873), PYGL (124512201); glycogen debranching enzyme: AGL (124515294).
2. D-Glucose 1-phosphate <=> D-Glucose 6-phosphate (R08639, EC 5.4.2.2). Catalysed by phosphoglucomutase: PGM1 (124516017).

[GDP-L-Fuc biosynthesis, GDP-Man => GDP-L-Fuc (module M01016, complete in this genome)]
1. GDP-mannose <=> GDP-4-dehydro-6-deoxy-D-mannose. GDP-mannose <=> GDP-4-dehydro-6-deoxy-D-mannose + H2O (R00888, EC 4.2.1.47). Catalysed by GDPmannose 4,6-dehydratase: GMDS (124528186).
2. GDP-4-dehydro-6-deoxy-D-mannose <=> GDP-L-fucose. GDP-L-fucose + NADP+ <=> GDP-4-dehydro-6-deoxy-D-mannose + NADPH + H+ (R05692, EC 1.1.1.271). Catalysed by GDP-L-fucose synthase: GFUS (124507863).

[GDP-L-Fuc biosynthesis, L-Fuc => GDP-L-Fuc (module M01001, complete in this genome)]
1. L-Fucose <=> L-Fucose 1-phosphate. ATP + L-Fucose <=> ADP + L-Fucose 1-phosphate (R03161, EC 2.7.1.52). Catalysed by fucokinase: FCSK (124511475).
2. L-Fucose 1-phosphate <=> GDP-L-fucose. GTP + L-Fucose 1-phosphate <=> Diphosphate + GDP-L-fucose (R01951, EC 2.7.7.30). Catalysed by fucose-1-phosphate guanylyltransferase: FPGT (124515113).

[Bile acid biosynthesis, cholesterol => cholate/chenodeoxycholate (module M00104, partly present)]
1. Cholesterol <=> 7alpha-Hydroxycholesterol. Cholesterol + Oxygen + [Reduced NADPH---hemoprotein reductase] <=> 7alpha-Hydroxycholesterol + [Oxidized NADPH---hemoprotein reductase] + H2O (R01463, EC 1.14.14.23). Catalysed by cholesterol 7alpha-monooxygenase: 124507401.
2. 7alpha-Hydroxycholesterol <=> 7alpha-Hydroxycholest-4-en-3-one. 7alpha-Hydroxycholesterol + NAD+ <=> 7alpha-Hydroxycholest-4-en-3-one + NADH + H+ (R04263, EC 1.1.1.181). Catalysed by cholest-5-ene-3beta,7alpha-diol 3beta-dehydrogenase: HSD3B7 (124517801).
3. 7alpha-Hydroxycholest-4-en-3-one <=> 4-Cholesten-7alpha,12alpha-diol-3-one. 7alpha-Hydroxycholest-4-en-3-one + [Reduced NADPH---hemoprotein reductase] + Oxygen <=> 4-Cholesten-7alpha,12alpha-diol-3-one + [Oxidized NADPH---hemoprotein reductase] + H2O (R04826, EC 1.14.14.139). Catalysed by sterol 12-alpha-hydroxylase: 124526704.
4. 4-Cholesten-7alpha,12alpha-diol-3-one <=> 7alpha,12alpha-Dihydroxy-5beta-cholestan-3-one. 7alpha,12alpha-Dihydroxy-5beta-cholestan-3-one + NADP+ <=> 4-Cholesten-7alpha,12alpha-diol-3-one + NADPH + H+ (R04823, EC 1.3.1.3). Catalysed by 3-oxo-5-beta-steroid 4-dehydrogenase: AKR1D1 (124524272).
5. 7alpha,12alpha-Dihydroxy-5beta-cholestan-3-one <=> 3alpha,7alpha,12alpha-Trihydroxy-5beta-cholestane. Reaction R04824 or R04825. No gene is listed for this step.
6. 3alpha,7alpha,12alpha-Trihydroxy-5beta-cholestane <=> 3alpha,7alpha,12alpha,26-Tetrahydroxy-5beta-cholestane. 3alpha,7alpha,12alpha-Trihydroxy-5beta-cholestane + Oxygen + 2 H+ + 2 Reduced adrenal ferredoxin <=> 3alpha,7alpha,12alpha,26-Tetrahydroxy-5beta-cholestane + H2O + 2 Oxidized adrenal ferredoxin (R04807, EC 1.14.15.15). Catalysed by cholestanetriol 26-monooxygenase: 124516601.
7. 3alpha,7alpha,12alpha,26-Tetrahydroxy-5beta-cholestane <=> 3alpha,7alpha,12alpha-Trihydroxy-5beta-cholestan-26-al (R08759, EC 1.14.15.15). Catalysed by cholestanetriol 26-monooxygenase: 124516601.
8. 3alpha,7alpha,12alpha-Trihydroxy-5beta-cholestan-26-al <=> 3alpha,7alpha,12alpha-Trihydroxy-5beta-cholestanoate. 3alpha,7alpha,12alpha-Trihydroxy-5beta-cholestan-26-al + Oxygen + 2 H+ + 2 Reduced adrenal ferredoxin <=> 3alpha,7alpha,12alpha-Trihydroxy-5beta-cholestanoate + H2O + 2 Oxidized adrenal ferredoxin (R08761, EC 1.14.15.15). Catalysed by cholestanetriol 26-monooxygenase: 124516601.
9. 3alpha,7alpha,12alpha-Trihydroxy-5beta-cholestanoate <=> (25R)-3alpha,7alpha,12alpha-Trihydroxy-5beta-cholestan-26-oyl-CoA. 3alpha,7alpha,12alpha-Trihydroxy-5beta-cholestanoate + ATP + CoA <=> (25R)-3alpha,7alpha,12alpha-Trihydroxy-5beta-cholestan-26-oyl-CoA + AMP + Diphosphate (R08733, EC 6.2.1.7). Catalysed by solute carrier family 27 (fatty acid transporter), member 5: SLC27A5.
10. (25R)-3alpha,7alpha,12alpha-Trihydroxy-5beta-cholestan-26-oyl-CoA <=> (25S)-3alpha,7alpha,12alpha-Trihydroxy-5beta-cholestan-26-oyl-CoA (R08734, EC 5.1.99.4). Catalysed by alpha-methylacyl-CoA racemase: AMACR (124522298).
11. (25S)-3alpha,7alpha,12alpha-Trihydroxy-5beta-cholestan-26-oyl-CoA <=> (24E)-3alpha,7alpha,12alpha-Trihydroxy-5beta-cholest-24-enoyl-CoA. Reaction R08735 (ACOX2), as in step 1 of module M00862.
12. (24E)-3alpha,7alpha,12alpha-Trihydroxy-5beta-cholest-24-enoyl-CoA <=> (24R,25R)-3alpha,7alpha,12alpha,24-Tetrahydroxy-5beta-cholestanoyl-CoA. Reaction R04813 (HSD17B4), as in step 2 of module M00862.
13. (24R,25R)-3alpha,7alpha,12alpha,24-Tetrahydroxy-5beta-cholestanoyl-CoA <=> 3alpha,7alpha,12alpha-Trihydroxy-5beta-24-oxocholestanoyl-CoA. Reaction R04812 (HSD17B4), as in step 3 of module M00862.
14. 3alpha,7alpha,12alpha-Trihydroxy-5beta-24-oxocholestanoyl-CoA <=> Choloyl-CoA. Reaction R03719 (SCP2), as in step 4 of module M00862.
15. Choloyl-CoA <=> Cholic acid. Choloyl-CoA + H2O <=> Cholic acid + CoA (R07296, EC 3.1.2.27). Catalysed by bile acid-CoA:amino acid N-acyltransferase: BAAT, 124526233; acyl-CoA thioesterase 8: ACOT8 (124503241).
16. From the product of step 2: 7alpha-Hydroxycholest-4-en-3-one <=> 7alpha-Hydroxy-5beta-cholestan-3-one. 7alpha-Hydroxy-5beta-cholestan-3-one + NADP+ <=> 7alpha-Hydroxycholest-4-en-3-one + NADPH + H+ (R04817, EC 1.3.1.3). Catalysed by 3-oxo-5-beta-steroid 4-dehydrogenase: AKR1D1.
17. 7alpha-Hydroxy-5beta-cholestan-3-one <=> 3alpha,7alpha-Dihydroxy-5beta-cholestane. Reaction R04818 or R04819. No gene is listed for this step.
18. 3alpha,7alpha-Dihydroxy-5beta-cholestane <=> 3alpha,7alpha,26-Trihydroxy-5beta-cholestane. 3alpha,7alpha-Dihydroxy-5beta-cholestane + Oxygen + 2 H+ + 2 Reduced adrenal ferredoxin <=> 3alpha,7alpha,26-Trihydroxy-5beta-cholestane + H2O + 2 Oxidized adrenal ferredoxin (R04806, EC 1.14.15.15). Catalysed by cholestanetriol 26-monooxygenase: 124516601.
19. 3alpha,7alpha,26-Trihydroxy-5beta-cholestane <=> 3alpha,7alpha-Dihydroxy-5beta-cholestan-26-al (R08758, EC 1.14.15.15). Catalysed by cholestanetriol 26-monooxygenase: 124516601.
20. 3alpha,7alpha-Dihydroxy-5beta-cholestan-26-al <=> 3alpha,7alpha-Dihydroxy-5beta-cholestanate. 3alpha,7alpha-Dihydroxy-5beta-cholestan-26-al + Oxygen + 2 H+ + 2 Reduced adrenal ferredoxin <=> 3alpha,7alpha-Dihydroxy-5beta-cholestanate + H2O + 2 Oxidized adrenal ferredoxin (R08760, EC 1.14.15.15). Catalysed by cholestanetriol 26-monooxygenase: 124516601.
21. 3alpha,7alpha-Dihydroxy-5beta-cholestanate <=> (25R)-3alpha,7alpha-Dihydroxy-5beta-cholestanoyl-CoA. 3alpha,7alpha-Dihydroxy-5beta-cholestanate + ATP + CoA <=> (25R)-3alpha,7alpha-Dihydroxy-5beta-cholestanoyl-CoA + AMP + Diphosphate (R08738, EC 6.2.1.7). Catalysed by solute carrier family 27 (fatty acid transporter), member 5: SLC27A5.
22. (25R)-3alpha,7alpha-Dihydroxy-5beta-cholestanoyl-CoA <=> (25S)-3alpha,7alpha-Dihydroxy-5beta-cholestanoyl-CoA (R08739, EC 5.1.99.4). Catalysed by alpha-methylacyl-CoA racemase: AMACR.
23. (25S)-3alpha,7alpha-Dihydroxy-5beta-cholestanoyl-CoA <=> (24E)-3alpha,7alpha-Dihydroxy-5beta-cholest-24-enoyl-CoA. Reaction R08740 (ACOX2), as in step 5 of module M00862.
24. (24E)-3alpha,7alpha-Dihydroxy-5beta-cholest-24-enoyl-CoA <=> (24R,25R)-3alpha,7alpha,24-Trihydroxy-5beta-cholestanoyl-CoA. Reaction R04809 (HSD17B4), as in step 6 of module M00862.
25. (24R,25R)-3alpha,7alpha,24-Trihydroxy-5beta-cholestanoyl-CoA <=> 3alpha,7alpha-Dihydroxy-5beta-24-oxocholestanoyl-CoA. Reaction R04810 (HSD17B4), as in step 7 of module M00862.
26. 3alpha,7alpha-Dihydroxy-5beta-24-oxocholestanoyl-CoA <=> Chenodeoxycholoyl-CoA. Reaction R04811 (SCP2), as in step 8 of module M00862.
27. Chenodeoxycholoyl-CoA <=> Chenodeoxycholate. Chenodeoxycholate + CoA <=> Chenodeoxycholoyl-CoA + H2O (R03974, EC 3.1.2.27). Catalysed by bile acid-CoA:amino acid N-acyltransferase: BAAT, 124526233; acyl-CoA thioesterase 8: ACOT8.

[Photorespiration (module M00532, partly present)]
1. D-Ribulose 1,5-bisphosphate <=> 2-Phosphoglycolate + 3-Phospho-D-glycerate. Reaction R03140. No gene is listed for this step.
2. 2-Phosphoglycolate <=> Glycolate. 2-Phosphoglycolate + H2O <=> Glycolate + Orthophosphate (R01334, EC 3.1.3.18). Catalysed by phosphoglycolate phosphatase: PGP (124525523).
3. Glycolate + Oxygen <=> Glyoxylate + Hydrogen peroxide (R00475, EC 1.1.3.15). Catalysed by (S)-2-hydroxy-acid oxidase: HAO1 (124504180), HAO2 (124516581).
4. Hydrogen peroxide => Oxygen. 2 Hydrogen peroxide <=> Oxygen + 2 H2O (R00009, EC 1.11.1.6). Catalysed by catalase: CAT (124505148).
5. From the product of step 3: Glyoxylate + L-Glutamate <=> 2-Oxoglutarate + Glycine. Glycine + 2-Oxoglutarate <=> Glyoxylate + L-Glutamate (R00372, EC 2.6.1.44). Catalysed by alanine-glyoxylate transaminase / (R)-3-amino-2-methylpropionate-pyruvate transaminase: AGXT2 (124510283); alanine-glyoxylate transaminase / serine-glyoxylate transaminase / serine-pyruvate transaminase: AGXT (124514519).
  Alternative to step 5: Glyoxylate <=> Glycine. L-Alanine + Glyoxylate <=> Pyruvate + Glycine (R00369, EC 2.6.1.44). Catalysed by alanine-glyoxylate transaminase / (R)-3-amino-2-methylpropionate-pyruvate transaminase: AGXT2; alanine-glyoxylate transaminase / serine-glyoxylate transaminase / serine-pyruvate transaminase: AGXT.
6. Glycine <=> L-Serine. Reaction R00945 (SHMT2, SHMT1), as in step 1 of module M00141.
7. L-Serine + Glyoxylate <=> Hydroxypyruvate + Glycine (R00588, EC 2.6.1.45). Catalysed by alanine-glyoxylate transaminase / serine-glyoxylate transaminase / serine-pyruvate transaminase: AGXT.
8. Hydroxypyruvate <=> D-Glycerate. D-Glycerate + NAD+ <=> Hydroxypyruvate + NADH + H+ (R01388, EC 1.1.1.81). Catalysed by glyoxylate/hydroxypyruvate reductase: GRHPR (124501959). Alternatively: D-Glycerate + NADP+ <=> Hydroxypyruvate + NADPH + H+ (R01392, EC 1.1.1.79, 1.1.1.81). Catalysed by glyoxylate/hydroxypyruvate reductase: GRHPR.
9. D-Glycerate <=> 3-Phospho-D-glycerate. Reaction R01514. No gene is listed for this step.
10. From the product of step 7: Glycine <=> Ammonia. Reaction R01221 (GLDC, DLD, AMT, GCSH, 124521539), as in step 4 of module M00621.

[Tetrahydrofolate biosynthesis, GTP => THF (module M00126, partly present)]
1. GTP <=> Formamidopyrimidine nucleoside triphosphate. Reaction R00428 (GCH1), as in step 1 of module M00842.
2. Formamidopyrimidine nucleoside triphosphate <=> 2,5-Diaminopyrimidine nucleoside triphosphate. Reaction R05046 (GCH1), as in step 2 of module M00842.
3. 2,5-Diaminopyrimidine nucleoside triphosphate <=> 2,5-Diamino-6-(5'-triphosphoryl-3',4'-trihydroxy-2'-oxopentyl)-amino-4-oxopyrimidine. Reaction R05048 (GCH1), as in step 3 of module M00842.
4. 2,5-Diamino-6-(5'-triphosphoryl-3',4'-trihydroxy-2'-oxopentyl)-amino-4-oxopyrimidine <=> 7,8-Dihydroneopterin 3'-triphosphate. Reaction R04639 (GCH1), as in step 4 of module M00842.
5. 7,8-Dihydroneopterin 3'-triphosphate <=> Dihydroneopterin phosphate. Reaction R04638. No gene is listed for this step.
6. Dihydroneopterin phosphate <=> 7,8-Dihydroneopterin. Reaction R04621. No gene is listed for this step.
  Alternative to steps 5-6: 7,8-Dihydroneopterin 3'-triphosphate <=> 7,8-Dihydroneopterin. 7,8-Dihydroneopterin 3'-triphosphate + 3 H2O <=> 7,8-Dihydroneopterin + 3 Orthophosphate (R04620, EC 3.1.3.1). Catalysed by alkaline phosphatase: ALPL (124515856), ALPI (124515903).
7. 7,8-Dihydroneopterin <=> 6-(Hydroxymethyl)-7,8-dihydropterin. Reaction R03504. No gene is listed for this step.
8. 6-(Hydroxymethyl)-7,8-dihydropterin <=> 6-Hydroxymethyl-7,8-dihydropterin diphosphate. Reaction R03503. No gene is listed for this step.
9. From the product of step 7: 6-(Hydroxymethyl)-7,8-dihydropterin <=> Dihydropteroate. Reaction R03066. No gene is listed for this step.
10. From the product of step 8: 6-Hydroxymethyl-7,8-dihydropterin diphosphate <=> Dihydropteroate. Reaction R03067. No gene is listed for this step.
11. Dihydropteroate <=> Dihydrofolate. ATP + Dihydropteroate + L-Glutamate <=> ADP + Orthophosphate + Dihydrofolate (R02237, EC 6.3.2.17). Catalysed by folylpolyglutamate synthase: FPGS (124504579).
12. Dihydrofolate <=> Tetrahydrofolate. Tetrahydrofolate + NAD+ <=> Dihydrofolate + NADH + H+ (R00936, EC 1.5.1.3). Catalysed by dihydrofolate reductase: DHFR (124518565). Alternatively: Tetrahydrofolate + NADP+ <=> Dihydrofolate + NADPH + H+ (R00939, EC 1.5.1.3). Catalysed by dihydrofolate reductase: DHFR.

[De novo pyrimidine biosynthesis, glutamine (+ PRPP) => UMP (module M00051, partly present)]
1. L-Glutamine <=> Carbamoyl phosphate. 2 ATP + L-Glutamine + HCO3- + H2O <=> 2 ADP + Orthophosphate + L-Glutamate + Carbamoyl phosphate (R00575, EC 6.3.5.5). Catalysed by carbamoyl-phosphate synthase / aspartate carbamoyltransferase / dihydroorotase: CAD (124503295).
2. Carbamoyl phosphate <=> N-Carbamoyl-L-aspartate. Carbamoyl phosphate + L-Aspartate <=> Orthophosphate + N-Carbamoyl-L-aspartate (R01397, EC 2.1.3.2). Catalysed by carbamoyl-phosphate synthase / aspartate carbamoyltransferase / dihydroorotase: CAD.
3. N-Carbamoyl-L-aspartate <=> (S)-Dihydroorotate. (S)-Dihydroorotate + H2O <=> N-Carbamoyl-L-aspartate (R01993, EC 3.5.2.3). Catalysed by carbamoyl-phosphate synthase / aspartate carbamoyltransferase / dihydroorotase: CAD.
4. (S)-Dihydroorotate <=> Orotate. (S)-Dihydroorotate + Quinone <=> Orotate + Hydroquinone (R01868, EC 1.3.5.2). Catalysed by dihydroorotate dehydrogenase: DHODH (124511859).
5. Orotate + 5-Phospho-alpha-D-ribose 1-diphosphate <=> Orotidine 5'-phosphate. Orotidine 5'-phosphate + Diphosphate <=> Orotate + 5-Phospho-alpha-D-ribose 1-diphosphate (R01870, EC 2.4.2.10). Catalysed by uridine monophosphate synthetase: UMPS (124526742).
6. Orotidine 5'-phosphate <=> UMP. Orotidine 5'-phosphate <=> UMP + CO2 (R00965, EC 4.1.1.23). Catalysed by uridine monophosphate synthetase: UMPS.

[Malonate semialdehyde pathway, propanoyl-CoA => acetyl-CoA (module M00013, partly present)]
1. Propanoyl-CoA <=> Propenoyl-CoA. Electron-transferring flavoprotein + Propanoyl-CoA <=> Reduced electron-transferring flavoprotein + Propenoyl-CoA (R04432, EC 1.3.8.1). Catalysed by butyryl-CoA dehydrogenase: ACADS. Alternatively: Propanoyl-CoA + Oxygen <=> Propenoyl-CoA + Hydrogen peroxide (R12356, EC 1.3.3.6). Catalysed by acyl-CoA oxidase: ACOX1, ACOX3.
2. Propenoyl-CoA <=> 3-Hydroxypropionyl-CoA. 3-Hydroxypropionyl-CoA <=> Propenoyl-CoA + H2O (R03045, EC 4.2.1.17). Catalysed by enoyl-CoA hydratase: ECHS1; enoyl-CoA hydratase / 3-hydroxyacyl-CoA dehydrogenase / 3,2-trans-enoyl-CoA isomerase: EHHADH; enoyl-CoA hydratase / long-chain 3-hydroxyacyl-CoA dehydrogenase: HADHA.
3. 3-Hydroxypropionyl-CoA <=> 3-Hydroxypropanoate. 3-Hydroxypropanoate + CoA <=> 3-Hydroxypropionyl-CoA + H2O (R03158, EC 3.1.2.4). Catalysed by 3-hydroxyisobutyryl-CoA hydrolase: HIBCH (124516575).
4. 3-Hydroxypropanoate <=> 3-Oxopropanoate. Reaction R01608. No gene is listed for this step.
5. 3-Oxopropanoate <=> Acetyl-CoA. 3-Oxopropanoate + CoA + NAD+ <=> Acetyl-CoA + CO2 + NADH + H+ (R00705, EC 1.2.1.18, 1.2.1.27). Catalysed by malonate-semialdehyde dehydrogenase (acetylating) / methylmalonate-semialdehyde dehydrogenase: ALDH6A1 (124512040). Alternatively: 3-Oxopropanoate + CoA + NADP+ <=> Acetyl-CoA + CO2 + NADPH + H+ (R00706, EC 1.2.1.18). Catalysed by malonate-semialdehyde dehydrogenase (acetylating) / methylmalonate-semialdehyde dehydrogenase: ALDH6A1.

[Purine degradation, xanthine => urea (module M00546, partly present)]
1. Xanthine <=> Urate. Reaction R02103 (124503607, 124503661), as in step 7 of module M00958. Alternatively: Reaction R02107 (124503607, 124503661), as in step 7 of module M00958.
2. Urate <=> 5-Hydroxyisourate. Urate + Oxygen + H2O <=> 5-Hydroxyisourate + Hydrogen peroxide (R02106, EC 1.7.3.3). Catalysed by urate oxidase: 124514465.
3. 5-Hydroxyisourate <=> 5-Hydroxy-2-oxo-4-ureido-2,5-dihydro-1H-imidazole-5-carboxylate. 5-Hydroxyisourate + H2O <=> 5-Hydroxy-2-oxo-4-ureido-2,5-dihydro-1H-imidazole-5-carboxylate (R06601, EC 3.5.2.17). Catalysed by 5-hydroxyisourate hydrolase: 124511605.
4. 5-Hydroxy-2-oxo-4-ureido-2,5-dihydro-1H-imidazole-5-carboxylate <=> (S)-Allantoin. 5-Hydroxy-2-oxo-4-ureido-2,5-dihydro-1H-imidazole-5-carboxylate <=> (S)-Allantoin + CO2 (R06604, EC 4.1.1.97). Catalysed by 2-oxo-4-hydroxy-4-carboxy-5-ureidoimidazoline decarboxylase: URAD (124511716).
5. (S)-Allantoin <=> Allantoate. Reaction R02425. No gene is listed for this step.
6. Allantoate <=> Urea. Allantoate + H2O <=> (S)-Ureidoglycolate + Urea (R02422, EC 3.5.3.4). Catalysed by allantoicase: ALLC (124504355).

[Heme biosynthesis, bacteria, glutamyl-tRNA => coproporphyrin III => heme (module M00926, partly present)]
1. L-Glutamyl-tRNA(Glu) <=> (S)-4-Amino-5-oxopentanoate. Reaction R04109. No gene is listed for this step.
2. (S)-4-Amino-5-oxopentanoate <=> 5-Aminolevulinate. Reaction R02272. No gene is listed for this step.
3. 5-Aminolevulinate <=> Porphobilinogen. Reaction R00036 (ALAD), as in step 2 of module M00868.
4. Porphobilinogen <=> Hydroxymethylbilane. Reaction R00084 (HMBS), as in step 3 of module M00868.
5. Hydroxymethylbilane <=> Uroporphyrinogen III. Reaction R03165 (UROS), as in step 4 of module M00868.
6. Uroporphyrinogen III <=> Coproporphyrinogen III. Reaction R03197 (UROD), as in step 5 of module M00868.
7. Coproporphyrinogen III <=> Coproporphyrin III. Coproporphyrinogen III + 3 Oxygen <=> Coproporphyrin III + 3 Hydrogen peroxide (R04178, EC 1.3.3.15). Catalysed by protoporphyrinogen/coproporphyrinogen III oxidase: PPOX.
8. Coproporphyrin III <=> Fe-coproporphyrin III. Fe-coproporphyrin III + 2 H+ <=> Coproporphyrin III + Fe2+ (R11329, EC 4.99.1.9). Catalysed by protoporphyrin/coproporphyrin ferrochelatase: FECH.
9. Fe-coproporphyrin III <=> Heme. Reaction R11522. No gene is listed for this step.

[NAD biosynthesis, aspartate => quinolinate => NAD (module M00115, partly present)]
1. L-Aspartate <=> Iminoaspartate. L-Aspartate + NAD+ <=> Iminoaspartate + NADH + H+ (R07410, EC 1.4.1.21). Catalysed by aspartate dehydrogenase: ASPDH (124511702). Alternatively: L-Aspartate + NADP+ <=> Iminoaspartate + NADPH + H+ (R07407, EC 1.4.1.21). Catalysed by aspartate dehydrogenase: ASPDH.
2. Iminoaspartate <=> Quinolinate. Reaction R04292. No gene is listed for this step.
3. Quinolinate <=> Nicotinate D-ribonucleotide. Reaction R03348 (QPRT), as in step 7 of module M00912.
4. Nicotinate D-ribonucleotide <=> Deamino-NAD+. Reaction R03005. No gene is listed for this step.
5. Deamino-NAD+ <=> NAD+. Reaction R00257 (NADSYN1), as in step 9 of module M00912.

[Lipoic acid biosynthesis, plants and bacteria, octanoyl-ACP => dihydrolipoyl-E2/H (module M00881, partly present)]
1. Octanoyl-[acp] <=> [Lipoyl-carrier protein E2]-N6-octanoyl-L-lysine. Octanoyl-[acp] + Lipoyl-carrier protein E2 <=> [Lipoyl-carrier protein E2]-N6-octanoyl-L-lysine + Acyl-carrier protein (R12427, EC 2.3.1.181). Catalysed by lipoyltransferase 1: LIPT1.
2. [Lipoyl-carrier protein E2]-N6-octanoyl-L-lysine <=> Enzyme N6-(dihydrolipoyl)lysine. [Lipoyl-carrier protein E2]-N6-octanoyl-L-lysine + [Fe-S] cluster scaffold protein carrying a [4Fe-4S]2+ cluster + 2 S-Adenosyl-L-methionine + 2 Reduced [2Fe-2S] ferredoxin + 8 H+ <=> Enzyme N6-(dihydrolipoyl)lysine + [Fe-S] cluster scaffold protein + 2 Hydrogen sulfide + 4 Fe2+ + 2 L-Methionine + 2 5'-Deoxyadenosine + 2 Oxidized [2Fe-2S] ferredoxin (R12423, EC 2.8.1.8). Catalysed by lipoyl synthase: LIAS.
3. From the substrate of step 1: Octanoyl-[acp] <=> [Glycine cleavage system H]-N6-octanoyl-L-lysine. Reaction R12428 (LIPT2), as in step 1 of module M00883.
4. [Glycine cleavage system H]-N6-octanoyl-L-lysine <=> Dihydrolipoylprotein. Reaction R12424 (LIAS), as in step 2 of module M00883.

[C21-Steroid hormone biosynthesis, progesterone => corticosterone/aldosterone (module M00108, partly present)]
1. Progesterone <=> 11-Deoxycorticosterone. Progesterone + [Reduced NADPH---hemoprotein reductase] + Oxygen <=> 11-Deoxycorticosterone + [Oxidized NADPH---hemoprotein reductase] + H2O (R02213, EC 1.14.14.16). Catalysed by steroid 21-monooxygenase: 124528377.
2. 11-Deoxycorticosterone <=> Corticosterone. 11-Deoxycorticosterone + 2 Reduced ferredoxin + Oxygen + 2 H+ <=> Corticosterone + 2 Oxidized ferredoxin + H2O (R03851, EC 1.14.15.4). Catalysed by steroid 11beta-monooxygenase: 124507499, 124507515.
3. Corticosterone <=> 18-Hydroxycorticosterone. Reaction R03262. No gene is listed for this step.
4. 18-Hydroxycorticosterone <=> Aldosterone. Reaction R03263. No gene is listed for this step.

[Phosphatidylethanolamine (PE) biosynthesis, PA => PS => PE (module M00093, partly present)]
1. Phosphatidate <=> CDP-diacylglycerol. CTP + Phosphatidate <=> Diphosphate + CDP-diacylglycerol (R01799, EC 2.7.7.41). Catalysed by phosphatidate cytidylyltransferase: CDS2 (124503067), CDS1 (124519944).
2. CDP-diacylglycerol <=> Phosphatidylserine. Reaction R01800. No gene is listed for this step.
3. Phosphatidylserine <=> Phosphatidylethanolamine. Phosphatidylserine <=> Phosphatidylethanolamine + CO2 (R02055, EC 4.1.1.65). Catalysed by phosphatidylserine decarboxylase: PISD (124518190).

[Further reactions]
  Obtusifoliol <=> 4alpha-Methyl-5alpha-ergosta-8,14,24(28)-trien-3beta-ol. Obtusifoliol + 3 [Reduced NADPH---hemoprotein reductase] + 3 Oxygen <=> 4alpha-Methyl-5alpha-ergosta-8,14,24(28)-trien-3beta-ol + Formate + 3 [Oxidized NADPH---hemoprotein reductase] + 4 H2O (R05731, EC 1.14.14.154). Catalysed by sterol 14alpha-demethylase: 124522891.
